8-oxo-(d)GTP detoxification I in an organism or community that the file does not name
Subsystem of bin_196 (David-Lee86/min-com-choc), a genome-scale metabolic model of an organism or community that the file does not name. It holds 4 reactions and 1 gene.

- dGTP + 2 hydroxyl radical -> 8-oxo-dGTP + H2O in the cytosol. RXN-11410, no gene assigned.
- 8-oxo-dGTP + H2O -> H+ + 8-oxo-dGMP + diphosphate in the cytosol. 8-oxo-dGTP diphosphohydrolase, encoded by bin_196_contig16_10933_11160_-.
- GTP + 2 hydroxyl radical -> 8-oxo-GTP + H2O in the cytosol. RXN-11409, no gene assigned.
- 8-oxo-GTP + H2O -> H+ + 8-oxo-GMP + diphosphate in the cytosol. RXN-11397, no gene assigned.